A KEGG organism pathway
Organism: Variovorax sp. PAMC26660 (Prokaryotes > Bacteria > Betaproteobacteria > Variovorax)
The steps and any description are KEGG's general ones. This genome's genes are matched to them by orthology.
Only part of this genome's gene assignments is listed here.

Interactions and regulation (reference wiring, genes placed by orthology)
- The complex of fliN + fliM + fliG acts indirectly on the complex of motA + motB.
- D-Ribose activates H7F35_07415 [rbsB]/H7F35_13900 [rbsB].

Genes
- fliG (H7F35_03945): flagellar motor switch protein FliG [K02410]
- fliM (H7F35_03975): flagellar motor switch protein FliM [K02416]
- fliN (H7F35_03980): flagellar motor switch protein FliN [K02417]
- motA (H7F35_03885): chemotaxis protein MotA [K02556]
- motB (H7F35_03880): chemotaxis protein MotB [K02557]
- cheA (H7F35_03875): two-component system, chemotaxis family, sensor kinase CheA [K03407; EC 2.7.13.3]
- H7F35_04035: chemotaxis protein CheW [K03408]
- cheD (H7F35_03860): chemotaxis protein CheD [K03411; EC 3.5.1.44]
- cheZ (H7F35_03845): chemotaxis protein CheZ [K03414]
- H7F35_07415: sugar ABC transporter substrate-binding protein [K10439]
- H7F35_13900: ABC transporter substrate-binding protein [K10439]

This pathway is Bacterial chemotaxis - Variovorax sp. PAMC26660.
KEGG pathway vaz02030
Class: Cellular Processes > Cell motility
